Pyrimidine catabolism in Lactobacillus reuteri F275, JCM 1112
Subsystem of AGORA 1.03 Lactobacillus reuteri F275, JCM 1112, a genome-scale metabolic model of Lactobacillus reuteri F275, JCM 1112. It holds 11 reactions and 5 genes.

1. Cytosine Deaminase, EC 3.5.4.1
   cytosine + Water + proton -> Ammonium + uracil  (cytosol)
   Genes: 557433.3.peg.264

2. Pyrimidine-Nucleoside Phosphorylase (Uracil), EC 2.4.2.2, 2.4.2.3
   hydrogenphosphate + Uridine <-> alpha-D-Ribose 1-phosphate + uracil  (cytosol)
   Genes: 557433.3.peg.116

3. pyrimidine nucleoside phosphorylase cytosine
   cytosine + alpha-D-Ribose 1-phosphate <-> Cytidine + hydrogenphosphate  (cytosol)
   Genes: 557433.3.peg.116

4. DCMP Deaminase, EC 3.5.4.12
   dCMP + Water + proton <-> dUMP + Ammonium  (cytosol)
   Genes: 557433.3.peg.664

5. 5-Nucleotidase (dUMP), EC 3.1.3.5, 3.1.3.89
   dUMP + Water -> Deoxyuridine + hydrogenphosphate  (cytosol)
   Genes: 557433.3.peg.1074

6. DUTP Diphosphatase, EC 3.6.1.-, 3.6.1.23, 3.6.1.9
   dUTP + Water -> dUMP + proton + Diphosphate  (cytosol)
   Genes: 557433.3.peg.306

7. 5-Methylcytosine aminohydrolase
   5-Methylcytosine + Water + proton -> Ammonium + Thymine  (cytosol)
   Genes: 557433.3.peg.264

8. 5-Nucleotidase (UMP), EC 3.1.3.5
   Water + UMP -> hydrogenphosphate + Uridine  (cytosol)
   Genes: 557433.3.peg.1074

9. 5-Nucleotidase (dCMP), EC 3.1.3.5, 3.1.3.89
   dCMP + Water -> Deoxycytidine + hydrogenphosphate  (cytosol)
   Genes: 557433.3.peg.1074

10. 5-Nucleotidase (CMP), EC 3.1.3.5, 3.1.3.91
   CMP + Water -> Cytidine + hydrogenphosphate  (cytosol)
   Genes: 557433.3.peg.1074

11. 5-Nucleotidase (dTMP), EC 3.1.3.35, 3.1.3.5, 3.1.3.89
   dTMP + Water -> hydrogenphosphate + Thymidine  (cytosol)
   Genes: 557433.3.peg.1074

Genes: 557433.3.peg.264, 557433.3.peg.664, 557433.3.peg.306, 557433.3.peg.1074, 557433.3.peg.116